AGORA2 Sarcina nov ERR1022347: Glutamate metabolism
Organism: Sarcina nov ERR1022347
6 reactions and 9 genes.

- D-Glutamate ⇌ L-glutamate in the cytosol. glutamate racemase (EC 5.1.1.3), encoded by ERR1022347.contigs.RAST.CDS.558.
- ATP + L-glutamate + Ammonium → ADP + L-glutamine + proton + hydrogenphosphate in the cytosol. Glutamine Synthetase (EC 6.3.1.2), encoded by ERR1022347.contigs.RAST.CDS.557.
- L-glutamine + Water → L-glutamate + Ammonium in the cytosol. glutaminase (EC 1.4.1.13, 1.4.7.1, 3.5.1.2, 3.5.1.38, 4.3.3.6, 6.3.4.2, 6.3.5.2, 6.3.5.4, 6.3.5.5), encoded by (ERR1022347.contigs.RAST.CDS.1514 or ERR1022347.contigs.RAST.CDS.1051) or ERR1022347.contigs.RAST.CDS.2272.
- L-glutamate + proton → 4-Aminobutanoate + Carbon dioxide in the cytosol. Glutamate Decarboxylase (EC 4.1.1.15), encoded by ERR1022347.contigs.RAST.CDS.1578.
- L-glutamate + Water + Nicotinamide adenine dinucleotide phosphate ⇌ 2-Oxoglutarate + proton + Nicotinamide adenine dinucleotide phosphate - reduced + Ammonium in the cytosol. glutamate dehydrogenase (NADP) (EC 1.4.1.4), encoded by ERR1022347.contigs.RAST.CDS.2028.
- 2 L-glutamate + Nicotinamide adenine dinucleotide phosphate ⇌ 2-Oxoglutarate + L-glutamine + proton + Nicotinamide adenine dinucleotide phosphate - reduced in the cytosol. L-Glutamate:NADP+ oxidoreductase (transaminating) (EC 1.4.1.13), encoded by ERR1022347.contigs.RAST.CDS.1766 and ERR1022347.contigs.RAST.CDS.81.